Cardiolipin Biosynthesis CL(a-15:0/i-15:0/i-18:0/a-21:0) (PW535803)

Organism: Mus musculus
Category: Metabolic
Propagated by homology from PW412074

Description
Cardiolipin (CL) is an important component of the inner mitochondrial membrane where it constitutes about 20% of the total lipid composition. It is essential for the optimal function of numerous enzymes that are involved in mitochondrial energy metabolism (Wikipedia). Cardiolipin biosynthesis occurs mainly in the mitochondria, but there also exists an alternative synthesis route for CDP-diacylglycerol that takes place in the endoplasmic reticulum. This second route may supplement this pathway. All membrane-localized enzymes are coloured dark green in the image. First, dihydroxyacetone phosphate (or glycerone phosphate) from glycolysis is used by the cytosolic enzyme glycerol-3-phosphate dehydrogenase [NAD(+)] to synthesize sn-glycerol 3-phosphate. Second, the mitochondrial outer membrane enzyme glycerol-3-phosphate acyltransferase esterifies an acyl-group to the sn-1 position of sn-glycerol 3-phosphate to form 1-acyl-sn-glycerol 3-phosphate (lysophosphatidic acid or LPA). Third, the enzyme 1-acyl-sn-glycerol-3-phosphate acyltransferase converts LPA into phosphatidic acid (PA or 1,2-diacyl-sn-glycerol 3-phosphate) by esterifying an acyl-group to the sn-2 position of the glycerol backbone. PA is then transferred to the inner mitochondrial membrane to continue cardiolipin synthesis. Fourth, magnesium-dependent phosphatidate cytidylyltransferase catalyzes the conversion of PA into CDP-diacylglycerol. Fifth, CDP-diacylglycerol--glycerol-3-phosphate 3-phosphatidyltransferase synthesizes phosphatidylglycerophosphate (PGP). Sixth, phosphatidylglycerophosphatase and protein-tyrosine phosphatase dephosphorylates PGP to form phosphatidylglycerol (PG). Last, cardiolipin synthase catalyzes the synthesis of cardiolipin by transferring a phosphatidyl group from a second CDP-diacylglycerol to PG. It requires a divalent metal cation cofactor.

Reactions among these elements
1. Dihydroxyacetone phosphate + NADH => Glycerol 3-phosphate + NAD; catalyst: Glycerol-3-phosphate dehydrogenase [NAD(+)], cytoplasmic (Gpd1)

Proteins
Glycerol-3-phosphate dehydrogenase [NAD(+)], cytoplasmic (Gpd1, P13707); Glycerol-3-phosphate dehydrogenase [NAD(+)], cytoplasmic (Gpd1, Q5DTS5); 1-Acyl-sn-glycerol-3-phosphate acyltransferase epsilon (Agpat5, Q9D1E8); 1-acyl-sn-glycerol-3-phosphate acyltransferase epsilon (Agpat5, Q8CGN6); Phosphatidate cytidylyltransferase 2 (Cds2, Q99L43); Phosphatidate cytidylyltransferase 2 (Cds2, Q6NSU1); CDP-diacylglycerol--glycerol-3-phosphate 3-phosphatidyltransferase, mitochondrial (Pgs1, Q8BHF7); CDP-diacylglycerol--glycerol-3-phosphate 3-phosphatidyltransferase, mitochondrial (Pgs1, Q8R4R7); Phosphatidylglycerophosphatase and protein-tyrosine phosphatase 1 (Ptpmt1, Q66GT5); Phosphatidylglycerophosphatase and protein-tyrosine phosphatase 1 (Ptpmt1, Q9D622); Glycerol-3-phosphate acyltransferase; Cardiolipin synthase

Genes in the diagram
Gpam, Crls1

Metabolites
Anteisopentadecanoyl-CoA; CDP-DG(a-15:0/i-15:0); CDP-DG(i-18:0/a-21:0); Coenzyme A; Cytidine monophosphate; Cytidine triphosphate; Dihydroxyacetone phosphate; Glycerol 3-phosphate; Hydrogen Ion; Isopentadecanoyl-CoA; NAD; NADH; PG(16:0/16:0); Phosphate; Pyrophosphate; Water